One subsystem of Lactobacillus delbrueckii subsp. sunkii strain JCM 17838 (Tjmoutinho/Lactobacillus), a genome-scale metabolic model of Lactobacillus delbrueckii subsp. allosunkii: 10 reactions and 9 genes.
The model file names no subsystems; reactions are grouped by the subsystem or pathway that their identifiers have in BiGG, VMH, KEGG or MetaCyc, so a group may be only a fragment of its pathway.

reaction | equation | compartment | EC | gene rule | PMID
Succinate-semialdehyde:NADP+ oxidoreductase | H2O + NADP + 4-Oxobutanoate → NADPH + Succinate + 2 H+ | cytosol | 1.2.1.16, 1.2.1.79 | 1050107_._4_._peg_._1622 | -
N-Acetyl-L-aspartate amidohydrolase | H2O + N-Acetyl-L-aspartate ⇌ Acetate + L-Aspartate | cytosol | 3.5.1.15 | 1050107_._4_._peg_._297 | -
L-aspartate:L-glutamine amido-ligase (AMP-forming) | H2O + ATP + L-Aspartate + L-Glutamine → PPi + AMP + L-Glutamate + 2 H+ + L-Asparagine | cytosol | 6.3.5.4 | 1050107_._4_._peg_._839 | -
L-Glutamate:ammonia ligase (ADP-forming) | ATP + NH3 + L-Glutamate → ADP + Phosphate + L-Glutamine + H+ | cytosol | 6.3.1.2 | 1050107_._4_._peg_._1309 | -
L-Aspartate:ammonia ligase (AMP-forming) | ATP + NH3 + L-Aspartate → PPi + AMP + 2 H+ + L-Asparagine | cytosol | 6.3.1.1, 6.3.5.4 | 1050107_._4_._peg_._1071 | -
L-Citrulline:L-aspartate ligase (AMP-forming) | ATP + L-Aspartate + Citrulline ⇌ PPi + AMP + 2 H+ + L-Argininosuccinate | cytosol | 6.3.4.5 | 1050107_._4_._peg_._784 | -
2-(Nomega-L-arginino)succinate arginine-lyase (fumarate-forming) | L-Argininosuccinate ⇌ L-Arginine + Fumarate | cytosol | 4.3.2.1 | 1050107_._4_._peg_._785 | -
L-Aspartate ammonia-lyase | L-Aspartate ⇌ NH3 + Fumarate | cytosol | 3.5.1.38, 4.3.1.1 | 1050107_._4_._peg_._1549 | -
Succinate-semialdehyde:NAD+ oxidoreductase | H2O + NAD + 4-Oxobutanoate → NADH + Succinate + 2 H+ | cytosol | 1.2.1.16, 1.2.1.24 | 1050107_._4_._peg_._1622 | -
Carbon-dioxide:ammonia ligase (ADP-forming,carbamate-phosphorylating) | H2O + 2 ATP + CO2 + NH3 ⇌ 2 ADP + Phosphate + 3 H+ + Carbamoylphosphate | cytosol | 6.3.4.16, 6.3.4.16- | 1050107_._4_._peg_._331 | -

Genes: 1050107_._4_._peg_._1622, 1050107_._4_._peg_._839, 1050107_._4_._peg_._785, 1050107_._4_._peg_._297, 1050107_._4_._peg_._1071, 1050107_._4_._peg_._1309, 1050107_._4_._peg_._331, 1050107_._4_._peg_._784, 1050107_._4_._peg_._1549

Subsystem: Alanine, aspartate and glutamate metabolism